Alanine, aspartate and glutamate metabolism - Hymenobacter sp. APR13
KEGG pathway hym00250
Organism: Hymenobacter sp. APR13 (Prokaryotes > Bacteria > Bacteroidota > Hymenobacter)
The steps and any description are KEGG's general ones. This genome's genes are matched to them by orthology.
Class: Metabolism > Amino acid metabolism

Reactions
* Succinate semialdehyde => Succinate. Succinate semialdehyde + NAD+ + H2O <=> Succinate + NADH + H+ (R00713, EC 1.2.1.16). Catalysed by succinate-semialdehyde dehydrogenase / glutarate-semialdehyde dehydrogenase: N008_19515.
* Succinate semialdehyde => Succinate. Succinate semialdehyde + NADP+ + H2O <=> Succinate + NADPH + H+ (R00714, EC 1.2.1.16, 1.2.1.79). Catalysed by succinate-semialdehyde dehydrogenase / glutarate-semialdehyde dehydrogenase: N008_19515.
* L-Glutamate <=> Ammonia + 2-Oxoglutarate. L-Glutamate + NAD+ + H2O <=> 2-Oxoglutarate + Ammonia + NADH + H+ (R00243, EC 1.4.1.3). Catalysed by glutamate dehydrogenase (NAD(P)+): N008_06000, N008_07585.
* L-Glutamate <=> Ammonia + 2-Oxoglutarate. L-Glutamate + NADP+ + H2O <=> 2-Oxoglutarate + Ammonia + NADPH + H+ (R00248, EC 1.4.1.3). Catalysed by glutamate dehydrogenase (NAD(P)+): N008_06000, N008_07585.
* L-Glutamate => L-Glutamine. ATP + L-Glutamate + Ammonia <=> ADP + Orthophosphate + L-Glutamine (R00253, EC 6.3.1.2). Catalysed by glutamine synthetase: N008_16880.
* L-Glutamine => Ammonia + L-Glutamate. L-Glutamine + H2O <=> L-Glutamate + Ammonia (R00256, EC 3.5.1.2, 6.3.5.5). Catalysed by carbamoyl-phosphate synthase large subunit: N008_02805; carbamoyl-phosphate synthase small subunit: N008_02810; phosphoribosylformylglycinamidine synthase subunit PurQ / glutaminase: N008_10295.
* L-Glutamine => Carbamoyl phosphate. 2 ATP + L-Glutamine + HCO3- + H2O <=> 2 ADP + Orthophosphate + L-Glutamate + Carbamoyl phosphate (R00575, EC 6.3.5.5). Catalysed by carbamoyl-phosphate synthase large subunit: N008_02805; carbamoyl-phosphate synthase small subunit: N008_02810.
* 2-Oxoglutaramate => 2-Oxoglutarate. 2-Oxoglutaramate + H2O <=> 2-Oxoglutarate + Ammonia (R00269, EC 3.5.1.3). Catalysed by omega-amidase: N008_10465.
* L-Glutamine => D-Glucosamine 6-phosphate. L-Glutamine + D-Fructose 6-phosphate <=> L-Glutamate + D-Glucosamine 6-phosphate (R00768, EC 2.6.1.16). Catalysed by glutamine---fructose-6-phosphate transaminase (isomerizing): N008_08015.
* L-Glutamine => 5-Phosphoribosylamine. 5-Phosphoribosylamine + Diphosphate + L-Glutamate <=> L-Glutamine + 5-Phospho-alpha-D-ribose 1-diphosphate + H2O (R01072, EC 2.4.2.14). Catalysed by amidophosphoribosyltransferase: N008_10320.
* (S)-1-Pyrroline-5-carboxylate <=> L-Glutamate. (S)-1-Pyrroline-5-carboxylate + NAD+ + 2 H2O <=> L-Glutamate + NADH + H+ (R00707, EC 1.2.1.88). Catalysed by 1-pyrroline-5-carboxylate dehydrogenase: N008_05200.
* (S)-1-Pyrroline-5-carboxylate <=> L-Glutamate. (S)-1-Pyrroline-5-carboxylate + NADP+ + 2 H2O <=> L-Glutamate + NADPH + H+ (R00708, EC 1.2.1.88). Catalysed by 1-pyrroline-5-carboxylate dehydrogenase: N008_05200.
* Pyruvate => L-Alanine. L-Alanine + NAD+ + H2O <=> Pyruvate + Ammonia + NADH + H+ (R00396, EC 1.4.1.1). Catalysed by alanine dehydrogenase: N008_00910, N008_19190.
* 2-Oxosuccinamate => Oxaloacetate. 2-Oxosuccinamate + H2O <=> Oxaloacetate + Ammonia (R00348, EC 3.5.1.3). Catalysed by omega-amidase: N008_10465.
* L-Aspartate <=> Oxaloacetate. L-Aspartate + 2-Oxoglutarate <=> Oxaloacetate + L-Glutamate (R00355, EC 2.6.1.1). Catalysed by aspartate aminotransferase: N008_03005, N008_04960, N008_14965, N008_19200.
* L-Aspartate => L-Asparagine. ATP + L-Aspartate + Ammonia <=> AMP + Diphosphate + L-Asparagine (R00483, EC 6.3.1.1). Catalysed by aspartate--ammonia ligase: N008_15480.
* L-Asparagine => L-Aspartate. L-Asparagine + H2O <=> L-Aspartate + Ammonia (R00485, EC 3.5.1.1). Catalysed by L-asparaginase: N008_01025; L-asparaginase / beta-aspartyl-peptidase: N008_12540, N008_16500.
* L-Aspartate => Fumarate. L-Aspartate <=> Fumarate + Ammonia (R00490, EC 4.3.1.1). Catalysed by aspartate ammonia-lyase: N008_02600.
* L-Aspartate <=> L-Asparagine. ATP + L-Aspartate + L-Glutamine + H2O <=> AMP + Diphosphate + L-Asparagine + L-Glutamate (R00578, EC 6.3.5.4). Catalysed by asparagine synthase (glutamine-hydrolysing): N008_04015.
* L-Aspartate => N6-(1,2-Dicarboxyethyl)-AMP. GTP + IMP + L-Aspartate <=> GDP + Orthophosphate + N6-(1,2-Dicarboxyethyl)-AMP (R01135, EC 6.3.4.4). Catalysed by adenylosuccinate synthase: N008_14160.
* N6-(1,2-Dicarboxyethyl)-AMP => Fumarate. N6-(1,2-Dicarboxyethyl)-AMP <=> Fumarate + AMP (R01083, EC 4.3.2.2). Catalysed by adenylosuccinate lyase: N008_14215.
* L-Aspartate => N-Carbamoyl-L-aspartate. Carbamoyl phosphate + L-Aspartate <=> Orthophosphate + N-Carbamoyl-L-aspartate (R01397, EC 2.1.3.2). Catalysed by aspartate carbamoyltransferase catalytic subunit: N008_02835.
* L-Aspartate => N-(L-Arginino)succinate. ATP + L-Citrulline + L-Aspartate <=> AMP + Diphosphate + N-(L-Arginino)succinate (R01954, EC 6.3.4.5). Catalysed by argininosuccinate synthase: N008_02855.
* N-(L-Arginino)succinate => Fumarate. N-(L-Arginino)succinate <=> Fumarate + L-Arginine (R01086, EC 4.3.2.1). Catalysed by argininosuccinate lyase: N008_02875.
